L-arginine biosynthesis IV (archaebacteria) in Gemmata massiliana
Subsystem of Gemmata_massiliana (AuReMe/HoloInteract), a genome-scale metabolic model of Gemmata massiliana. It holds 4 reactions and 5 genes.

1. glutamine-hydrolyzing carbamoyl-phosphate synthase small subunit
   2 ATP + L-glutamine + hydrogencarbonate + H2O -> L-glutamate + carbamoyl phosphate + 2 ADP + phosphate + 2 H+  (cytosol)
   Genes: (SOIL9_RS23460) or (SOIL9_RS00970)

2. ornithine carbamoyltransferase
   L-ornithine + carbamoyl phosphate <-> H+ + L-citrulline + phosphate  (cytosol)
   Genes: SOIL9_RS23775

3. argininosuccinate synthase
   L-aspartate + L-citrulline + ATP -> H+ + L-arginino-succinate + diphosphate + AMP  (cytosol)
   Genes: SOIL9_RS08235

4. argininosuccinate lyase
   L-arginino-succinate <-> L-arginine + fumarate  (cytosol)
   Genes: SOIL9_RS31455

Genes: SOIL9_RS31455, SOIL9_RS08235, SOIL9_RS23460, SOIL9_RS00970, SOIL9_RS23775